filtered-Reactions.tbl (DriesClose/Validation-PaRMMoSaHN): fatty acid alpha-oxidation I (plants)
Organism: an organism or community that the file does not name
24 reactions and 1 gene.

reaction | equation | compartment | EC | gene rule | PMID
2,5-dioxopentanoate:NADP+ 5-oxidoreductase | H2O + NADP + 2,5-Dioxopentanoate <=> 2 H+ + 2-Oxoglutarate + NADPH | cytosol | 1.2.1.3, 1.1.1.70 | KDHFCO_12640 | -
Acetaldehyde:NAD+ oxidoreductase | H2O + NAD + Acetaldehyde => 2 H+ + NADH + Acetate | cytosol | 1.2.1.3, 1.1.1.70 | KDHFCO_12640 | -
3-aminopropanal:NAD+ oxidoreductase | 2 H+ + NADH + beta-Alanine <=> H2O + NAD + 3-Aminopropanal | cytosol | 1.2.1.3, 1.1.1.70 | KDHFCO_12640 | -
D-Glyceraldehyde:NAD+ oxidoreductase | H2O + NAD + D-Glyceraldehyde => 2 H+ + NADH + Glycerate | cytosol | 1.2.1.3, 1.1.1.70 | KDHFCO_12640 | -
4-Aminobutyraldehyde:NAD+ oxidoreductase | H2O + NADP + 4-Aminobutanal => 2 H+ + NADPH + GABA | cytosol | 1.2.1.3, 1.1.1.70 | KDHFCO_12640 | -
4-aminobutanal:NAD+ 1-oxidoreductase | H2O + NAD + 4-Aminobutanal => 2 H+ + NADH + GABA | cytosol | 1.2.1.3, 1.1.1.70 | KDHFCO_12640 | -
Indole-3-acetaldehyde:NAD+ oxidoreductase | H2O + NAD + Indoleacetaldehyde <=> 2 H+ + NADH + Indoleacetate | cytosol | 1.2.1.3, 1.1.1.70 | KDHFCO_12640 | -
2-Propyn-1-al:NAD+ oxidoreductase | H2O + NAD + 2-Propyn-1-al <=> 2 H+ + NADH + Propynoate | cytosol | 1.2.1.3, 1.1.1.70 | KDHFCO_12640 | -
D-Glucuronolactone:NAD+ oxidoreductase | 2 H2O + NAD + Glucurone => 3 H+ + NADH + D-Glucarate | cytosol | 1.2.1.3, 1.1.1.70 | KDHFCO_12640 | -
4-Trimethylammoniobutanal:NAD+ 1-oxidoreductase | H2O + NAD + 4-Trimethylammoniobutanal <=> 2 H+ + NADH + gamma-butyrobetaine | cytosol | 1.2.1.3, 1.1.1.70 | KDHFCO_12640 | -
3,4-Dihydroxyphenylacetaldehyde:NAD+ oxidoreductase | H2O + NAD + Protocatechuatealdehyde <=> 2 H+ + NADH + Homoprotocatechuate | cytosol | 1.2.1.3, 1.1.1.70 | KDHFCO_12640 | -
(S)-Methylmalonate semialdehyde:NAD+ oxidoreductase | H2O + NAD + 3-Oxo-2-methylpropanoate <=> 2 H+ + NADH + Methylmalonate | cytosol | 1.2.1.3, 1.1.1.70 | KDHFCO_12640 | -
Imidazole acetaldehyde:NAD+ oxidoreductase | H2O + NAD + Imidazole acetaldehyde <=> 2 H+ + NADH + 4-Imidazoleacetate | cytosol | 1.2.1.3, 1.1.1.70 | KDHFCO_12640 | -
3alpha,7alpha-Dihydroxy-5beta-cholestan-26-al:NAD+ oxidoreductase | H2O + NAD + 3alpha,7alpha-Dihydroxy-5beta-cholestan-26-al <=> 2 H+ + NADH + 3alpha,7alpha-Dihydroxy-5beta-cholestanate | cytosol | 1.2.1.3, 1.1.1.70 | KDHFCO_12640 | -
3,4-Dihydroxymandelaldehyde:NAD+ oxidoreductase | H2O + NAD + 3,4-Dihydroxymandelaldehyde <=> 2 H+ + NADH + Dihydroxymandelic acid | cytosol | 1.2.1.3, 1.1.1.70 | KDHFCO_12640 | -
3-Methoxy-4-hydroxyphenylglycolaldehyde:NAD+ oxidoreductase | H2O + NAD + 3-Methoxy-4-hydroxyphenylglycolaldehyde <=> 2 H+ + NADH + Vanillylmandelic acid | cytosol | 1.2.1.3, 1.1.1.70 | KDHFCO_12640 | -
5-Hydroxyindoleacetaldehyde:NAD+ oxidoreductase | H2O + NAD + 5-Hydroxyindoleacetaldehyde <=> 2 H+ + NADH + 5-Hydroxyindoleacetate | cytosol | 1.2.1.3, 1.1.1.70 | KDHFCO_12640 | -
N4-Acetylaminobutanal:NAD+ oxidoreductase | H2O + NAD + N4-Acetylaminobutanal <=> 2 H+ + NADH + 4-Acetamidobutanoate | cytosol | 1.2.1.3, 1.1.1.70 | KDHFCO_12640 | -
Chloroacetaldehyde:NAD+ oxidoreductase | H2O + NAD + 2-Chloroethanal <=> 2 H+ + NADH + Chloroacetic acid | cytosol | 1.2.1.3, 1.1.1.70 | KDHFCO_12640 | -
Aldehyde:NAD+ oxidoreductase | H2O + NAD + Perillaldehyde <=> 2 H+ + NADH + Perillic acid | cytosol | 1.2.1.3, 1.1.1.70 | KDHFCO_12640 | -
1-octanal dehydrogenase (NAD+) | H2O + NAD + octanal <=> 2 H+ + NADH + octanoate | cytosol | 1.2.1.3, 1.1.1.70 | KDHFCO_12640 | -
aldehyde dehydrogenase, putative / antiquitin, putative | H2O + NADP + Acetaldehyde => 2 H+ + NADPH + Acetate | cytosol | 1.2.1.3, 1.1.1.70 | KDHFCO_12640 | -
3-Butyn-1-al:NAD+ oxidoreductase | H2O + NAD + 3-Butyn-1-al <=> 2 H+ + NADH + 3-Butynoate | cytosol | 1.2.1.3, 1.1.1.70 | KDHFCO_12640 | -
ALDEHYDE DEHYDROGENASE | H2O + NAD + 2-Oxopropanal => 2 H+ + Pyruvate + NADH | cytosol | 1.2.1.3, 1.1.1.70 | KDHFCO_12640 | -